Pathway: Carbon metabolism - Cyanobium gracile
KEGG pathway cgc01200
Organism: Cyanobium gracile (Prokaryotes > Bacteria > Cyanobacteriota > Cyanobium)
Derived from the reference map by orthology, which does not show that the pathway is active here.
Class: Pathway map

Reductive pentose phosphate cycle (Calvin cycle) (module M00165, complete in this genome):
Step 1: CO2 + D-Ribulose 1,5-bisphosphate => 3-Phospho-D-glycerate. D-Ribulose 1,5-bisphosphate + CO2 + H2O <=> 2 3-Phospho-D-glycerate (R00024, EC 4.1.1.39). Catalysed by ribulose-bisphosphate carboxylase large chain: Cyagr_0014; ribulose-bisphosphate carboxylase small chain: Cyagr_0013.
Step 2: 3-Phospho-D-glycerate <=> 3-Phospho-D-glyceroyl phosphate. ATP + 3-Phospho-D-glycerate <=> ADP + 3-Phospho-D-glyceroyl phosphate (R01512, EC 2.7.2.3). Catalysed by phosphoglycerate kinase: Cyagr_2775.
Step 3: 3-Phospho-D-glyceroyl phosphate <=> D-Glyceraldehyde 3-phosphate. D-Glyceraldehyde 3-phosphate + Orthophosphate + NAD+ <=> 3-Phospho-D-glyceroyl phosphate + NADH + H+ (R01061, EC 1.2.1.12, 1.2.1.59). Catalysed by glyceraldehyde 3-phosphate dehydrogenase (phosphorylating): Cyagr_0696; glyceraldehyde-3-phosphate dehydrogenase (NAD(P)+) (phosphorylating): Cyagr_2332. Alternatively: D-Glyceraldehyde 3-phosphate + Orthophosphate + NADP+ <=> 3-Phospho-D-glyceroyl phosphate + NADPH + H+ (R01063, EC 1.2.1.59). Catalysed by glyceraldehyde-3-phosphate dehydrogenase (NAD(P)+) (phosphorylating): Cyagr_2332.
Step 4: D-Glyceraldehyde 3-phosphate <=> Glycerone phosphate (R01015, EC 5.3.1.1). Catalysed by triosephosphate isomerase (TIM): Cyagr_0813.
Step 5: D-Glyceraldehyde 3-phosphate + Glycerone phosphate <=> D-Fructose 1,6-bisphosphate. D-Fructose 1,6-bisphosphate <=> Glycerone phosphate + D-Glyceraldehyde 3-phosphate (R01068, EC 4.1.2.13). Catalysed by fructose-bisphosphate aldolase, class I: Cyagr_0655; fructose-bisphosphate aldolase, class II: Cyagr_0725.
Step 6: D-Fructose 1,6-bisphosphate => D-Fructose 6-phosphate. D-Fructose 1,6-bisphosphate + H2O <=> D-Fructose 6-phosphate + Orthophosphate (R00762, EC 3.1.3.11). Catalysed by fructose-1,6-bisphosphatase II / sedoheptulose-1,7-bisphosphatase: Cyagr_0516.
Step 7: D-Fructose 6-phosphate + D-Glyceraldehyde 3-phosphate <=> D-Erythrose 4-phosphate + D-Xylulose 5-phosphate (R01067, EC 2.2.1.1). Catalysed by transketolase: Cyagr_2185.
Step 8: D-Erythrose 4-phosphate + Glycerone phosphate => Sedoheptulose 1,7-bisphosphate. Sedoheptulose 1,7-bisphosphate <=> Glycerone phosphate + D-Erythrose 4-phosphate (R01829, EC 4.1.2.13). Catalysed by fructose-bisphosphate aldolase, class I: Cyagr_0655; fructose-bisphosphate aldolase, class II: Cyagr_0725.
Step 9: From the product of step 7: D-Erythrose 4-phosphate + D-Fructose 6-phosphate <=> Sedoheptulose 7-phosphate + D-Glyceraldehyde 3-phosphate. Sedoheptulose 7-phosphate + D-Glyceraldehyde 3-phosphate <=> D-Erythrose 4-phosphate + D-Fructose 6-phosphate (R08575, EC 2.2.1.2). Catalysed by transaldolase: Cyagr_0059, Cyagr_3165.
Step 10: From the product of step 8: Sedoheptulose 1,7-bisphosphate => Sedoheptulose 7-phosphate. Sedoheptulose 1,7-bisphosphate + H2O <=> Sedoheptulose 7-phosphate + Orthophosphate (R01845, EC 3.1.3.11, 3.1.3.37). Catalysed by fructose-1,6-bisphosphatase II / sedoheptulose-1,7-bisphosphatase: Cyagr_0516.
Step 11: Sedoheptulose 7-phosphate + D-Glyceraldehyde 3-phosphate <=> D-Ribose 5-phosphate + D-Xylulose 5-phosphate (R01641, EC 2.2.1.1). Catalysed by transketolase: Cyagr_2185.
Step 12: D-Ribose 5-phosphate <=> D-Ribulose 5-phosphate (R01056, EC 5.3.1.6). Catalysed by ribose 5-phosphate isomerase A: Cyagr_3025.
Step 13: From the product of step 11: D-Xylulose 5-phosphate <=> D-Ribulose 5-phosphate. D-Ribulose 5-phosphate <=> D-Xylulose 5-phosphate (R01529, EC 5.1.3.1). Catalysed by ribulose-phosphate 3-epimerase: Cyagr_0515.
Step 14: D-Ribulose 5-phosphate => D-Ribulose 1,5-bisphosphate. ATP + D-Ribulose 5-phosphate <=> ADP + D-Ribulose 1,5-bisphosphate (R01523, EC 2.7.1.19). Catalysed by phosphoribulokinase: Cyagr_0731.

Pentose phosphate pathway (Pentose phosphate cycle) (module M00004, complete in this genome):
Step 1: beta-D-Glucose 6-phosphate => D-Glucono-1,5-lactone 6-phosphate. beta-D-Glucose 6-phosphate + NADP+ <=> D-Glucono-1,5-lactone 6-phosphate + NADPH + H+ (R02736, EC 1.1.1.363, 1.1.1.49). Catalysed by glucose-6-phosphate 1-dehydrogenase: Cyagr_0308. Alternatively: beta-D-Glucose 6-phosphate + NAD+ <=> D-Glucono-1,5-lactone 6-phosphate + NADH + H+ (R10907, EC 1.1.1.363). Catalysed by glucose-6-phosphate 1-dehydrogenase: Cyagr_0308.
Step 2: D-Glucono-1,5-lactone 6-phosphate => 6-Phospho-D-gluconate. D-Glucono-1,5-lactone 6-phosphate + H2O <=> 6-Phospho-D-gluconate (R02035, EC 3.1.1.31). Catalysed by 6-phosphogluconolactonase: Cyagr_0520.
Step 3: 6-Phospho-D-gluconate => D-Ribulose 5-phosphate. 6-Phospho-D-gluconate + NADP+ <=> D-Ribulose 5-phosphate + CO2 + NADPH + H+ (R01528, EC 1.1.1.44). Catalysed by 6-phosphogluconate dehydrogenase: Cyagr_0519. Alternatively: 6-Phospho-D-gluconate + NAD+ <=> D-Ribulose 5-phosphate + CO2 + NADH + H+ (R10221, EC 1.1.1.343). Catalysed by 6-phosphogluconate dehydrogenase: Cyagr_0519.
Step 4: D-Ribulose 5-phosphate <=> D-Xylulose 5-phosphate. Reaction R01529 (Cyagr_0515), as in step 13 of module M00165.
Step 5: From the product of step 3: D-Ribulose 5-phosphate <=> D-Ribose 5-phosphate. Reaction R01056 (Cyagr_3025), as in step 12 of module M00165.
Step 6: D-Ribose 5-phosphate + D-Xylulose 5-phosphate <=> Sedoheptulose 7-phosphate + D-Glyceraldehyde 3-phosphate. Reaction R01641 (Cyagr_2185), as in step 11 of module M00165.
Step 7: Sedoheptulose 7-phosphate + D-Glyceraldehyde 3-phosphate <=> D-Erythrose 4-phosphate + D-Fructose 6-phosphate. Reaction R08575 (Cyagr_0059, Cyagr_3165), as in step 9 of module M00165.
Step 8: D-Erythrose 4-phosphate + D-Xylulose 5-phosphate <=> D-Fructose 6-phosphate + D-Glyceraldehyde 3-phosphate. Reaction R01067 (Cyagr_2185), as in step 7 of module M00165.
Step 9: D-Fructose 6-phosphate <=> alpha-D-Glucose 6-phosphate. alpha-D-Glucose 6-phosphate <=> D-Fructose 6-phosphate (R13199, EC 5.3.1.9). Catalysed by glucose-6-phosphate isomerase: Cyagr_0585.
Step 10: alpha-D-Glucose 6-phosphate <=> beta-D-Glucose 6-phosphate (R02739, EC 5.3.1.9). Catalysed by glucose-6-phosphate isomerase: Cyagr_0585.

Glycolysis, core module involving three-carbon compounds (module M00002, complete in this genome):
Step 1: Glycerone phosphate <=> D-Glyceraldehyde 3-phosphate. Reaction R01015 (Cyagr_0813), as in step 4 of module M00165.
Step 2: D-Glyceraldehyde 3-phosphate <=> 3-Phospho-D-glyceroyl phosphate. Reaction R01061 (Cyagr_0696, Cyagr_2332), as in step 3 of module M00165. Alternatively: Reaction R01063 (Cyagr_2332), as in step 3 of module M00165.
Step 3: 3-Phospho-D-glyceroyl phosphate <=> 3-Phospho-D-glycerate. Reaction R01512 (Cyagr_2775), as in step 2 of module M00165.
Step 4: 3-Phospho-D-glycerate <=> 2-Phospho-D-glycerate. 2-Phospho-D-glycerate <=> 3-Phospho-D-glycerate (R01518, EC 5.4.2.12). Catalysed by 2,3-bisphosphoglycerate-independent phosphoglycerate mutase: Cyagr_3150.
Step 5: 2-Phospho-D-glycerate <=> Phosphoenolpyruvate. 2-Phospho-D-glycerate <=> Phosphoenolpyruvate + H2O (R00658, EC 4.2.1.11). Catalysed by enolase 1/2/3: Cyagr_2748.
Step 6: Phosphoenolpyruvate => Pyruvate. ATP + Pyruvate <=> ADP + Phosphoenolpyruvate (R00200, EC 2.7.1.40). Catalysed by pyruvate kinase: Cyagr_0631, Cyagr_1058.

Glycine cleavage system (module M00621, complete in this genome):
Step 1: Glycine + Lipoylprotein <=> [Protein]-S8-aminomethyldihydrolipoyllysine + CO2 (R03425, EC 1.4.4.2). Catalysed by glycine cleavage system P protein (glycine dehydrogenase): Cyagr_2714.
Step 2: [Protein]-S8-aminomethyldihydrolipoyllysine + Tetrahydrofolate <=> Dihydrolipoylprotein + 5,10-Methylenetetrahydrofolate + Ammonia (R04125, EC 2.1.2.10). Catalysed by glycine cleavage system T protein (aminomethyltransferase): Cyagr_2523.
Step 3: Dihydrolipoylprotein => Lipoylprotein. Dihydrolipoylprotein + NAD+ <=> Lipoylprotein + NADH + H+ (R03815, EC 1.8.1.4). Catalysed by dihydrolipoyl dehydrogenase: Cyagr_1333.
Step 4: From the substrate of step 2: Glycine + Tetrahydrofolate => Ammonia + 5,10-Methylenetetrahydrofolate. Glycine + Tetrahydrofolate + NAD+ <=> 5,10-Methylenetetrahydrofolate + Ammonia + CO2 + NADH + H+ (R01221, EC 1.4.1.27). Catalysed by glycine cleavage system P protein (glycine dehydrogenase): Cyagr_2714; dihydrolipoyl dehydrogenase: Cyagr_1333; glycine cleavage system T protein (aminomethyltransferase): Cyagr_2523; glycine cleavage system H protein: Cyagr_2713.

Citrate cycle, first carbon oxidation, oxaloacetate => 2-oxoglutarate (module M00010, complete in this genome):
Step 1: Oxaloacetate + Acetyl-CoA <=> Citrate. Citrate + CoA <=> Acetyl-CoA + H2O + Oxaloacetate (R00351, EC 2.3.3.5). Catalysed by 2-methylcitrate synthase: Cyagr_2872.
Step 2: Citrate => Isocitrate. Citrate <=> cis-Aconitate + H2O (R01325, EC 4.2.1.3). Catalysed by aconitate hydratase 2 / 2-methylisocitrate dehydratase: Cyagr_2426. Then: Isocitrate <=> cis-Aconitate + H2O (R01900, EC 4.2.1.3). Catalysed by aconitate hydratase 2 / 2-methylisocitrate dehydratase: Cyagr_2426. Alternatively: Citrate <=> Isocitrate (R01324, EC 4.2.1.3). Catalysed by aconitate hydratase 2 / 2-methylisocitrate dehydratase: Cyagr_2426.
Step 3: Isocitrate => 2-Oxoglutarate. Isocitrate + NADP+ <=> Oxalosuccinate + NADPH + H+ (R01899, EC 1.1.1.42). Catalysed by isocitrate dehydrogenase: Cyagr_2160. Then: Oxalosuccinate <=> 2-Oxoglutarate + CO2 (R00268, EC 1.1.1.42). Catalysed by isocitrate dehydrogenase: Cyagr_2160. Alternatively: Isocitrate + NADP+ <=> 2-Oxoglutarate + CO2 + NADPH + H+ (R00267, EC 1.1.1.42). Catalysed by isocitrate dehydrogenase: Cyagr_2160.

Pyruvate oxidation, pyruvate => acetyl-CoA (module M00307, complete in this genome):
Step 1: Pyruvate + Thiamin diphosphate => 2-(alpha-Hydroxyethyl)thiamine diphosphate. Pyruvate + Thiamin diphosphate <=> 2-(alpha-Hydroxyethyl)thiamine diphosphate + CO2 (R00014, EC 1.2.4.1). Catalysed by pyruvate dehydrogenase E1 component subunit alpha: Cyagr_1184; pyruvate dehydrogenase E1 component subunit beta: Cyagr_0464.
Step 2: 2-(alpha-Hydroxyethyl)thiamine diphosphate + Enzyme N6-(lipoyl)lysine <=> [Dihydrolipoyllysine-residue acetyltransferase] S-acetyldihydrolipoyllysine + Thiamin diphosphate (R03270, EC 1.2.4.1). Catalysed by pyruvate dehydrogenase E1 component subunit alpha: Cyagr_1184; pyruvate dehydrogenase E1 component subunit beta: Cyagr_0464.
Step 3: [Dihydrolipoyllysine-residue acetyltransferase] S-acetyldihydrolipoyllysine => Acetyl-CoA + Enzyme N6-(dihydrolipoyl)lysine. Acetyl-CoA + Enzyme N6-(dihydrolipoyl)lysine <=> CoA + [Dihydrolipoyllysine-residue acetyltransferase] S-acetyldihydrolipoyllysine (R02569, EC 2.3.1.12). Catalysed by pyruvate dehydrogenase E2 component (dihydrolipoyllysine-residue acetyltransferase): Cyagr_1289.
  Alternative to steps 1-3: Pyruvate => Acetyl-CoA. Pyruvate + CoA + NAD+ <=> Acetyl-CoA + CO2 + NADH + H+ (R00209, EC 1.2.1.104). Catalysed by pyruvate dehydrogenase E1 component subunit alpha: Cyagr_1184; pyruvate dehydrogenase E1 component subunit beta: Cyagr_0464; dihydrolipoyl dehydrogenase: Cyagr_1333; pyruvate dehydrogenase E2 component (dihydrolipoyllysine-residue acetyltransferase): Cyagr_1289. Alternatively: 2 Reduced ferredoxin + Acetyl-CoA + CO2 + 2 H+ <=> 2 Oxidized ferredoxin + Pyruvate + CoA (R01196, EC 1.2.7.1). Catalysed by pyruvate-ferredoxin/flavodoxin oxidoreductase: Cyagr_3413. Alternatively: Pyruvate + CoA + Oxidized flavodoxin <=> Acetyl-CoA + CO2 + Reduced flavodoxin (R10866, EC 1.2.8.1). Catalysed by pyruvate-ferredoxin/flavodoxin oxidoreductase: Cyagr_3413.
Step 4: Enzyme N6-(dihydrolipoyl)lysine => Enzyme N6-(lipoyl)lysine. Enzyme N6-(dihydrolipoyl)lysine + NAD+ <=> Enzyme N6-(lipoyl)lysine + NADH + H+ (R07618, EC 1.8.1.4). Catalysed by dihydrolipoyl dehydrogenase: Cyagr_1333.

Cysteine biosynthesis, serine => cysteine (module M00021, complete in this genome):
Step 1: L-Serine => O-Acetyl-L-serine. L-Serine + Acetyl-CoA <=> O-Acetyl-L-serine + CoA (R00586, EC 2.3.1.30). Catalysed by serine O-acetyltransferase: Cyagr_1035, Cyagr_2247.
Step 2: O-Acetyl-L-serine + Hydrogen sulfide => L-Cysteine. O-Acetyl-L-serine + Hydrogen sulfide <=> L-Cysteine + Acetate (R00897, EC 2.5.1.47). Catalysed by cysteine synthase: Cyagr_1037, Cyagr_1045, Cyagr_2211.

Photorespiration (module M00532, partly present):
Step 1: D-Ribulose 1,5-bisphosphate => 2-Phosphoglycolate + 3-Phospho-D-glycerate. D-Ribulose 1,5-bisphosphate + Oxygen <=> 3-Phospho-D-glycerate + 2-Phosphoglycolate (R03140, EC 4.1.1.39). Catalysed by ribulose-bisphosphate carboxylase large chain: Cyagr_0014; ribulose-bisphosphate carboxylase small chain: Cyagr_0013.
Step 2: 2-Phosphoglycolate => Glycolate. Reaction R01334. No gene is listed for this step.
Step 3: Glycolate + Oxygen => Glyoxylate + Hydrogen peroxide. Reaction R00475. No gene is listed for this step.
Step 4: Hydrogen peroxide => Oxygen. 2 Hydrogen peroxide <=> Oxygen + 2 H2O (R00009, EC 1.11.1.6). Catalysed by catalase: Cyagr_0788.
Step 5: From the product of step 3: Glyoxylate + L-Glutamate => 2-Oxoglutarate + Glycine. Glycine + 2-Oxoglutarate <=> Glyoxylate + L-Glutamate (R00372, EC 2.6.1.44). Catalysed by alanine-glyoxylate transaminase / serine-glyoxylate transaminase / serine-pyruvate transaminase: Cyagr_0477.
  Alternative to step 5: Glyoxylate => Glycine. L-Alanine + Glyoxylate <=> Pyruvate + Glycine (R00369, EC 2.6.1.44). Catalysed by alanine-glyoxylate transaminase / serine-glyoxylate transaminase / serine-pyruvate transaminase: Cyagr_0477.
Step 6: Glycine => L-Serine. 5,10-Methylenetetrahydrofolate + Glycine + H2O <=> Tetrahydrofolate + L-Serine (R00945, EC 2.1.2.1). Catalysed by glycine hydroxymethyltransferase: Cyagr_2074.
Step 7: L-Serine + Glyoxylate <=> Hydroxypyruvate + Glycine (R00588, EC 2.6.1.45). Catalysed by alanine-glyoxylate transaminase / serine-glyoxylate transaminase / serine-pyruvate transaminase: Cyagr_0477.
Step 8: Hydroxypyruvate => D-Glycerate. Reaction R01388 or R01392. No gene is listed for this step.
Step 9: D-Glycerate => 3-Phospho-D-glycerate. ATP + D-Glycerate <=> ADP + 3-Phospho-D-glycerate (R01514, EC 2.7.1.31). Catalysed by D-glycerate 3-kinase: Cyagr_0718.
Step 10: From the product of step 7: Glycine => Ammonia. Reaction R01221 (Cyagr_2714, Cyagr_1333, Cyagr_2523, Cyagr_2713), as in step 4 of module M00621.

Citrate cycle (TCA cycle, Krebs cycle) (module M00009, partly present):
Step 1: Acetyl-CoA + Oxaloacetate <=> Citrate. Reaction R00351 (Cyagr_2872), as in step 1 of module M00010.
Step 2: Citrate => Isocitrate. Reaction R01325 (Cyagr_2426), as in step 2 of module M00010. Then: Reaction R01900 (Cyagr_2426), as in step 2 of module M00010. Alternatively: Reaction R01324 (Cyagr_2426), as in step 2 of module M00010.
Step 3: Isocitrate => 2-Oxoglutarate. Reaction R01899 (Cyagr_2160), as in step 3 of module M00010. Then: Reaction R00268 (Cyagr_2160), as in step 3 of module M00010. Alternatively: Reaction R00267 (Cyagr_2160), as in step 3 of module M00010.
Step 4: 2-Oxoglutarate + Enzyme N6-(lipoyl)lysine => [Dihydrolipoyllysine-residue succinyltransferase] S-succinyldihydrolipoyllysine. Reaction R00621 then R03316 or R01700. No gene is listed for this step.
Step 5: [Dihydrolipoyllysine-residue succinyltransferase] S-succinyldihydrolipoyllysine => Succinyl-CoA + Enzyme N6-(dihydrolipoyl)lysine. Reaction R02570. No gene is listed for this step.
Step 6: Enzyme N6-(dihydrolipoyl)lysine => Enzyme N6-(lipoyl)lysine. Reaction R07618 (Cyagr_1333), as in step 4 of module M00307.
Step 7: Succinyl-CoA <=> Succinate. Reaction R00405 or R00432 or R00727 or R10343. No gene is listed for this step.
Step 8: Succinate <=> Fumarate. Quinone + Succinate <=> Hydroquinone + Fumarate (R02164, EC 1.3.5.1). Catalysed by succinate dehydrogenase flavoprotein subunit: Cyagr_2438; succinate dehydrogenase iron-sulfur subunit: Cyagr_2440; succinate dehydrogenase cytochrome b subunit: Cyagr_2437.
Step 9: Fumarate <=> (S)-Malate. (S)-Malate <=> Fumarate + H2O (R01082, EC 4.2.1.2). Catalysed by fumarate hydratase, class II: Cyagr_0753.
Step 10: (S)-Malate => Oxaloacetate. (S)-Malate + Quinone <=> Oxaloacetate + Hydroquinone (R00361, EC 1.1.5.4). Catalysed by malate dehydrogenase (quinone): Cyagr_3298.

Further reactions:
  Acetyl-CoA => Malonyl-CoA. ATP + Acetyl-CoA + HCO3- <=> ADP + Orthophosphate + Malonyl-CoA (R00742, EC 6.4.1.2). Catalysed by acetyl-CoA carboxylase, biotin carboxylase subunit: Cyagr_1484; acetyl-CoA carboxylase carboxyl transferase subunit alpha: Cyagr_0037; acetyl-CoA carboxylase carboxyl transferase subunit beta: Cyagr_0728; acetyl-CoA carboxylase biotin carboxyl carrier protein: Cyagr_2328.
  Pyruvate => Phosphoenolpyruvate. ATP + Pyruvate + H2O <=> AMP + Phosphoenolpyruvate + Orthophosphate (R00199, EC 2.7.9.2). Catalysed by pyruvate, water dikinase: Cyagr_0046.
  Phosphoenolpyruvate => Oxaloacetate. Orthophosphate + Oxaloacetate <=> H2O + Phosphoenolpyruvate + CO2 (R00345, EC 4.1.1.31). Catalysed by phosphoenolpyruvate carboxylase: Cyagr_1666.
  alpha-D-Glucose => alpha-D-Glucose 6-phosphate. ATP + alpha-D-Glucose <=> ADP + alpha-D-Glucose 6-phosphate (R01786, EC 2.7.1.2). Catalysed by glucokinase: Cyagr_0391; glucokinase: Cyagr_0133.
  (S)-Malate <=> Pyruvate. (S)-Malate + NAD+ <=> Pyruvate + CO2 + NADH + H+ (R00214, EC 1.1.1.38). Catalysed by malate dehydrogenase (oxaloacetate-decarboxylating): Cyagr_3423.
  Acetate <=> Acetyl phosphate. ATP + Acetate <=> ADP + Acetyl phosphate (R00315, EC 2.7.2.1). Catalysed by acetate kinase: Cyagr_2441.
  Acetate => Acetyl-CoA. ATP + Acetate + CoA <=> AMP + Diphosphate + Acetyl-CoA (R00235, EC 6.2.1.1). Catalysed by acetyl-CoA synthetase: Cyagr_0419.
  10-Formyltetrahydrofolate => 5,10-Methenyltetrahydrofolate. 5,10-Methenyltetrahydrofolate + H2O <=> 10-Formyltetrahydrofolate + H+ (R01655, EC 3.5.4.9). Catalysed by methylenetetrahydrofolate dehydrogenase (NADP+) / methenyltetrahydrofolate cyclohydrolase: Cyagr_0318.
  5,10-Methenyltetrahydrofolate => 5,10-Methylenetetrahydrofolate. 5,10-Methylenetetrahydrofolate + NADP+ <=> 5,10-Methenyltetrahydrofolate + NADPH (R01220, EC 1.5.1.5). Catalysed by methylenetetrahydrofolate dehydrogenase (NADP+) / methenyltetrahydrofolate cyclohydrolase: Cyagr_0318.
  5,10-Methylenetetrahydrofolate => 5-Methyltetrahydrofolate. 5-Methyltetrahydrofolate + NAD+ <=> 5,10-Methylenetetrahydrofolate + NADH + H+ (R07168, EC 1.5.1.54). Catalysed by methylenetetrahydrofolate reductase (NADH): Cyagr_2880.
  2-Dehydro-3-deoxy-6-phospho-D-gluconate <=> D-Glyceraldehyde 3-phosphate + Pyruvate (R05605, EC 4.1.2.14). Catalysed by 2-dehydro-3-deoxyphosphogluconate aldolase / (4S)-4-hydroxy-2-oxoglutarate aldolase: Cyagr_1881.
  3-Phospho-D-glycerate => 3-Phosphonooxypyruvate. 3-Phospho-D-glycerate + NAD+ <=> 3-Phosphonooxypyruvate + NADH + H+ (R01513, EC 1.1.1.95). Catalysed by D-3-phosphoglycerate dehydrogenase / 2-oxoglutarate reductase: Cyagr_3137.
  D-Ribose 5-phosphate <=> 5-Phospho-alpha-D-ribose 1-diphosphate. ATP + D-Ribose 5-phosphate <=> AMP + 5-Phospho-alpha-D-ribose 1-diphosphate (R01049, EC 2.7.6.1). Catalysed by ribose-phosphate pyrophosphokinase: Cyagr_0254.
  (Z)-But-2-ene-1,2,3-tricarboxylate <=> (2S,3R)-3-Hydroxybutane-1,2,3-tricarboxylate. (2S,3R)-3-Hydroxybutane-1,2,3-tricarboxylate <=> (Z)-But-2-ene-1,2,3-tricarboxylate + H2O (R04425, EC 4.2.1.99). Catalysed by aconitate hydratase 2 / 2-methylisocitrate dehydratase: Cyagr_2426.
  2-Oxoglutarate => Succinyl-CoA. 2-Oxoglutarate + CoA + NAD+ <=> Succinyl-CoA + CO2 + NADH + H+ (R08549, EC 1.2.1.105). Catalysed by dihydrolipoyl dehydrogenase: Cyagr_1333.
  alpha-D-Glucose 6-phosphate <=> beta-D-Fructose 6-phosphate (R02740, EC 5.3.1.9). Catalysed by glucose-6-phosphate isomerase: Cyagr_0585.
  L-Serine => Ammonia + Pyruvate. L-Serine <=> Pyruvate + Ammonia (R00220, EC 4.3.1.19). Catalysed by threonine dehydratase: Cyagr_0626.
  Formaldehyde => Formate. S-Formylglutathione + H2O <=> Formate + Glutathione (R00527, EC 3.1.2.12). Catalysed by S-formylglutathione hydrolase: Cyagr_0583.
  Formaldehyde => Formate. S-(Hydroxymethyl)glutathione + NAD+ <=> S-Formylglutathione + NADH + H+ (R06983, EC 1.1.1.284). Catalysed by S-(hydroxymethyl)glutathione dehydrogenase / alcohol dehydrogenase: Cyagr_0584.
  Formamide => Formate + Ammonia. Formamide + H2O <=> Formate + Ammonia (R00524, EC 3.5.1.49). Catalysed by formamidase: Cyagr_2535.
  Links beta-D-Glucose and D-Glucono-1,5-lactone. beta-D-Glucose + NAD+ <=> D-Glucono-1,5-lactone + NADH + H+ (R01520, EC 1.1.1.47). Catalysed by glucose 1-dehydrogenase: Cyagr_2793.
  Links beta-D-Glucose and D-Glucono-1,5-lactone. beta-D-Glucose + NADP+ <=> D-Glucono-1,5-lactone + NADPH + H+ (R01521, EC 1.1.1.47). Catalysed by glucose 1-dehydrogenase: Cyagr_2793.

Modules complete in this genome:
  Cysteine biosynthesis, serine => cysteine (M00021)
  Citrate cycle, first carbon oxidation, oxaloacetate => 2-oxoglutarate (M00010)
  Glycolysis, core module involving three-carbon compounds (M00002)
  Pentose phosphate pathway (Pentose phosphate cycle) (M00004)
  PRPP biosynthesis, ribose-5P => PRPP (M00005)
  Pentose phosphate pathway, oxidative phase, glucose-6P => ribulose-5P (M00006)
  Pentose phosphate pathway, non-oxidative phase, fructose-6P => ribose-5P (M00007)
  Glycine cleavage system (M00621)
  Pyruvate oxidation, pyruvate => acetyl-CoA (M00307)
  Reductive pentose phosphate cycle (Calvin cycle) (M00165)
